Terpenoid backbone biosynthesis in Clostridium autoethanogenum DSM 10061
Subsystem of KBase model GCF_000484505.1, a genome-scale metabolic model of Clostridium autoethanogenum DSM 10061. It holds 12 reactions and 10 genes.
The model file names no subsystems; reactions are grouped by the subsystem or pathway that their identifiers have in BiGG, VMH, KEGG or MetaCyc, so a group may be only a fragment of its pathway.

1. dimethyallyl diphosphate:NADP+ oxidoreductase (rxn04996_c0), EC 1.17.1.2
   NADPH + H+ + 1-Hydroxy-2-methyl-2-butenyl 4-diphosphate -> H2O + NADP + DMAPP  (cytosol)
   Genes: CAETHG_RS01035
   KEGG R07219

2. Dimethylallyl-diphosphate:isopentenyl-diphosphate (rxn01213_c0), EC 2.5.1.1
   Isopentenyldiphosphate + DMAPP -> PPi + H+ + Geranyldiphosphate  (cytosol)
   Genes: CAETHG_RS09090 and CAETHG_RS15735
   KEGG R01658

3. Geranyl-diphosphate:isopentenyl-diphosphate geranyltrans-transferase (rxn01466_c0), EC 2.5.1.10
   Isopentenyldiphosphate + Geranyldiphosphate -> PPi + H+ + Farnesyldiphosphate  (cytosol)
   Genes: CAETHG_RS09090 and CAETHG_RS15735
   KEGG R02003

4. trans,trans-Farnesyl-diphosphate:isopentenyl-diphosphate farnesyltranstransferase (rxn01486_c0), EC 2.5.1.29
   Isopentenyldiphosphate + Farnesyldiphosphate -> PPi + H+ + Geranylgeranyl diphosphate  (cytosol)
   Genes: CAETHG_RS09090 or CAETHG_RS09090 or CAETHG_RS15870
   KEGG R02061

5. Undecaprenyl diphosphate synthase (rxn09345_c0), EC 2.5.1.31
   8 Isopentenyldiphosphate + Farnesyldiphosphate <-> 8 PPi + 8 H+ + Bactoprenyl diphosphate  (cytosol)
   Genes: CAETHG_RS16640 and CAETHG_RS07000

6. 1-Deoxy-D-xylulose-5-phosphate isomeroreductase (rxn03958_c0), EC 1.1.1.267
   NADP + 2-C-methyl-D-erythritol4-phosphate <-> NADPH + H+ + 1-deoxy-D-xylulose5-phosphate  (cytosol)
   Genes: CAETHG_RS16650
   KEGG R05688

7. 1-hydroxy-2-methyl-2-(E)-butenyl 4-diphosphate reductase (dmpp) (rxn08352_c0), EC 1.17.1.2
   NADH + H+ + 1-Hydroxy-2-methyl-2-butenyl 4-diphosphate -> H2O + NAD + DMAPP  (cytosol)
   Genes: CAETHG_RS01035
   KEGG R08210

8. isopentenyl-diphosphate:NAD+ oxidoreductase (rxn08756_c0), EC 1.17.1.2
   NADH + H+ + 1-Hydroxy-2-methyl-2-butenyl 4-diphosphate -> H2O + NAD + Isopentenyldiphosphate  (cytosol)
   Genes: CAETHG_RS01035
   KEGG R08209

9. CTP: 2-C-Methyl-D-erythritol 4-phosphate cytidylyltransferase (rxn03907_c0), EC 2.7.7.60
   CTP + 2-C-methyl-D-erythritol4-phosphate <-> PPi + 4--cytidine5-diphospho-2-C-methyl-D-erythritol  (cytosol)
   Genes: CAETHG_RS09560
   KEGG R05633

10. ATP:4-(Cytidine 5'-diphospho)-2-C-methyl-D-erythritol 2-phosphotransferase (rxn03908_c0), EC 2.7.1.148
   ATP + 4--cytidine5-diphospho-2-C-methyl-D-erythritol <-> ADP + H+ + 2-phospho-4--cytidine5-diphospho-2-C-methyl-D-erythritol  (cytosol)
   Genes: CAETHG_RS11395
   KEGG R05634

11. 2-Phospho-4-(cytidine 5'-diphospho)-2-C-methyl-D-erythritol CMP-lyase (cyclizing) (rxn03910_c0), EC 4.6.1.12
   2-phospho-4--cytidine5-diphospho-2-C-methyl-D-erythritol <-> CMP + 2-C-methyl-D-erythritol2-4-cyclodiphosphate  (cytosol)
   Genes: CAETHG_RS11150
   KEGG R05637

12. isopentenyl-diphosphate:NAD(P)+ oxidoreductase (rxn04113_c0), EC 1.17.1.2
   NADPH + H+ + 1-Hydroxy-2-methyl-2-butenyl 4-diphosphate -> H2O + NADP + Isopentenyldiphosphate  (cytosol)
   Genes: CAETHG_RS01035
   KEGG R05884